One subsystem of . (ModelSEED/MicrobiomeNotebooks), a genome-scale metabolic model of an organism or community that the file does not name: 13 reactions and 9 genes.
The model file names no subsystems; reactions are grouped by the subsystem or pathway that their identifiers have in BiGG, VMH, KEGG or MetaCyc, so a group may be only a fragment of its pathway.

1. ATP:pantothenate 4'-phosphotransferase, EC 2.7.1.33
   ATP + PAN → ADP + H+ + 4-phosphopantothenate  (cytosol)
   Genes: LIDFCI_01730

2. (R)-4'-Phosphopantothenate:L-cysteine ligase, EC 6.3.2.5
   CTP + L-Cysteine + 4-phosphopantothenate → PPi + CMP + 2 H+ + (R)-4'-Phosphopantothenoyl-L-cysteine  (cytosol)
   Genes: LIDFCI_10375

3. N-[(R)-4'-Phosphopantothenoyl]-L-cysteine carboxy-lyase, EC 4.1.1.36
   H+ + (R)-4'-Phosphopantothenoyl-L-cysteine → CO2 + Phosphopantetheine  (cytosol)
   Genes: LIDFCI_10375

4. ATP:pantetheine-4'-phosphate adenylyltransferase, EC 2.7.7.3
   ATP + Phosphopantetheine → PPi + Dephospho-CoA  (cytosol)
   Genes: LIDFCI_19230

5. ATP:dephospho-CoA 3'-phosphotransferase, EC 2.7.1.24
   ATP + Dephospho-CoA → ADP + CoA + H+  (cytosol)
   Genes: LIDFCI_03145

6. (R)-4'-Phosphopantothenate:L-cysteine ligase, EC 6.3.2.5, 6.3.2.51
   ATP + L-Cysteine + 4-phosphopantothenate → PPi + AMP + 2 H+ + (R)-4'-Phosphopantothenoyl-L-cysteine  (cytosol)
   Genes: LIDFCI_10375

7. ATP:pantothenate 4'-phosphotransferase, EC 2.7.1.33
   ATP + N-Pantothenoylcysteine → ADP + H+ + (R)-4'-Phosphopantothenoyl-L-cysteine  (cytosol)
   Genes: LIDFCI_01730

8. (R)-Pantoate:NADP+ 2-oxidoreductase, EC 1.1.1.169
   NADP + Pantoate ⇌ NADPH + H+ + 2-Dehydropantoate  (cytosol)
   Genes: LIDFCI_03340 or LIDFCI_23705 or LIDFCI_18650

9. 5,10-Methylenetetrahydrofolate:3-methyl-2-oxobutanoate hydroxymethyltransferase, EC 2.1.2.11
   H2O + 3-Methyl-2-oxobutanoate + 5-10-Methylenetetrahydrofolate ⇌ Tetrahydrofolate + 2-Dehydropantoate  (cytosol)
   Genes: LIDFCI_08650

10. ATP:pantothenate 4'-phosphotransferase, EC 2.7.1.33, 2.7.1.34
   ATP + Pantetheine → ADP + H+ + Phosphopantetheine  (cytosol)
   Genes: LIDFCI_01730

11. 2,3-Dihydroxy-3-methylbutanoate:NADP+ oxidoreductase (isomerizing), EC 1.1.1.86
   NADPH + H+ + ALCTT ⇌ NADP + 2,3-Dihydroxy-isovalerate  (cytosol)
   Genes: LIDFCI_03340 or LIDFCI_23705

12. 2,3-Dihydroxy-3-methylbutanoate hydro-lyase, EC 4.2.1.9
   2,3-Dihydroxy-isovalerate → H2O + 3-Methyl-2-oxobutanoate  (cytosol)
   Genes: LIDFCI_23685

13. CoA:apo-[acyl-carrier-protein] pantetheinephosphotransferase, EC 2.7.8.-, 2.7.8.7
   CoA + apo-ACP → Adenosine 3-5-bisphosphate + ACP  (cytosol)

Subsystem: Pantothenate and CoA biosynthesis